One subsystem of Lactobacillus plantarum strain Nizo3400 (Tjmoutinho/Lactobacillus), a genome-scale metabolic model of Lactiplantibacillus plantarum: 15 reactions and 16 genes.
The model file names no subsystems; reactions are grouped by the subsystem or pathway that their identifiers have in BiGG, VMH, KEGG or MetaCyc, so a group may be only a fragment of its pathway.

1. 5-Amino-2-oxopentanoate:2-oxoglutarate aminotransferase, EC 2.6.1.9
   2-Oxoglutarate + L-histidinol-phosphate <=> L-Glutamate + imidazole acetol-phosphate  (cytosol)
   Genes: 1590_._222_._peg_._701

2. N-Formimino-L-glutamate formiminohydrolase, EC 3.5.3.8
   L-Glutamate + Formamide => H2O + N-Formimino-L-glutamate  (cytosol)
   Genes: 1590_._222_._peg_._3317

3. 5-Formiminotetrahydrofolate:L-glutamate N-formiminotransferase, EC 2.1.2.5
   L-Glutamate + 5-Formiminotetrahydrofolate <=> Tetrahydrofolate + N-Formimino-L-glutamate  (cytosol)
   Genes: 1590_._222_._peg_._905

4. 1-(5-phospho-D-ribosyl)-ATP:diphosphate phospho-alpha-D-ribosyl-transferase, EC 2.4.2.17
   ATP + PRPP => PPi + H+ + Phosphoribosyl-ATP  (cytosol)
   Genes: 1590_._222_._peg_._692

5. Phosphoribosyl-ATP pyrophosphohydrolase, EC 3.6.1.31
   H2O + Phosphoribosyl-ATP => PPi + 2 H+ + Phosphoribosyl-AMP  (cytosol)
   Genes: 1590_._222_._peg_._699 and 1590_._222_._peg_._700

6. 1-(5-phospho-D-ribosyl)-AMP 1,6-hydrolase, EC 3.5.4.19
   H2O + Phosphoribosyl-AMP <=> phosphoribosylformiminoaicar-phosphate  (cytosol)
   Genes: 1590_._222_._peg_._699 and 1590_._222_._peg_._700

7. N-(5'-Phospho-D-ribosylformimino)-5-amino-1- (5''-phospho-D-ribosyl)-4-imidazolecarboxamide ketol-isomerase, EC 5.3.1.16
   H+ + phosphoribosylformiminoaicar-phosphate <=> phosphoribulosylformimino-AICAR-phosphate  (cytosol)
   Genes: 1590_._222_._peg_._697

8. Imidazole-glycerol-3-phosphate synthase, EC 2.4.2.-, 4.1.3.-, 4.3.2.10
   L-Glutamine + phosphoribulosylformimino-AICAR-phosphate => L-Glutamate + 2 H+ + D-erythro-imidazol-glycerol-phosphate + AICAR  (cytosol)
   Genes: 1590_._222_._peg_._698

9. D-erythro-1-(Imidazol-4-yl)glycerol 3-phosphate hydro-lyase, EC 4.2.1.19
   D-erythro-imidazol-glycerol-phosphate => H2O + imidazole acetol-phosphate  (cytosol)
   Genes: 1590_._222_._peg_._695 or 1590_._222_._peg_._778

10. L-Histidinol-phosphate phosphohydrolase, EC 3.1.3.15
   H2O + L-histidinol-phosphate => Phosphate + L-Histidinol  (cytosol)
   Genes: 1590_._222_._peg_._691

11. L-Histidinol:NAD+ oxidoreductase, EC 1.1.1.23
   NAD + L-Histidinol <=> NADH + H+ + L-Histidinal  (cytosol)
   Genes: 1590_._222_._peg_._694 or 1590_._222_._peg_._694

12. L-Histidinal:NAD+ oxidoreductase, EC 1.1.1.23
   H2O + NAD + L-Histidinal => NADH + 2 H+ + L-Histidine  (cytosol)
   Genes: 1590_._222_._peg_._694 or 1590_._222_._peg_._694

13. beta-Alanyl-N(pai)-methyl-L-histidine hydrolase, EC 3.4.13.20, 3.4.13.5
   H2O + Anserine <=> beta-Alanine + 1-Methylhistidine  (cytosol)
   Genes: 1590_._222_._peg_._477

14. N-Formyl-L-aspartate amidohydrolase, EC 3.5.1.15, 3.5.1.8
   H2O + N-Formyl-L-aspartate <=> L-Aspartate + Formate  (cytosol)
   Genes: 1590_._222_._peg_._2797 or 1590_._222_._peg_._653

15. Imidazole acetaldehyde:NAD+ oxidoreductase, EC 1.2.1.3
   H2O + NAD + Imidazole acetaldehyde => NADH + 2 H+ + 4-Imidazoleacetate  (cytosol)
   Genes: 1590_._222_._peg_._1427

Genes: 1590_._222_._peg_._701, 1590_._222_._peg_._692, 1590_._222_._peg_._691, 1590_._222_._peg_._694, 1590_._222_._peg_._699, 1590_._222_._peg_._700, 1590_._222_._peg_._477, 1590_._222_._peg_._697, 1590_._222_._peg_._2797, 1590_._222_._peg_._653, 1590_._222_._peg_._698, 1590_._222_._peg_._1427, 1590_._222_._peg_._3317, 1590_._222_._peg_._695, 1590_._222_._peg_._778, 1590_._222_._peg_._905

Subsystem: Histidine metabolism